ADP-L-glycero-beta-D-manno-heptose biosynthesis in an organism or community that the file does not name
Subsystem of GCF_000154205.1_ASM15420v1_genomic (zimmmermann-kogadeeva-group/GEMsembler), a genome-scale metabolic model of an organism or community that the file does not name. It holds 3 reactions and 2 genes.

reaction | equation | compartment | EC | gene rule | PMID
ATP:D-glycero-beta-D-manno-heptose 1-phosphate adenylyltransferase | ATP + D-Glycero-D-manno-heptose1-phosphate ⇌ PPi + ADP-D-glycero-D-manno-heptose | cytosol | 2.7.7.70 | NZ_DS362239.1_62880_64292 | -
D-glycero-beta-D-manno-heptose-7-phosphate aldose-ketose-isomerase | Sedoheptulose7-phosphate ⇌ D-Glycero-D-manno-heptose7-phosphate | cytosol | 5.3.1.28 | NZ_DS362239.1_61893_62396 | -
ATP:D-glycero-beta-D-manno-heptose 7-phosphate 1-phosphotransferase | ATP + D-Glycero-D-manno-heptose7-phosphate → H+ + ADP + D-Glycero-D-manno-heptose1-7-bisphosphate | cytosol | 2.7.1.167 | NZ_DS362239.1_62880_64292 | -